Pseudomonas_aeruginosa_T63266_SEED_model (liaochen1988/Source_code_for_Pseudomonas_Metabolomics_Paper): Glycerophospholipid metabolism
Organism: Pseudomonas aeruginosa
9 reactions and 13 genes.
The model file names no subsystems; reactions are grouped by the subsystem or pathway that their identifiers have in BiGG, VMH, KEGG or MetaCyc, so a group may be only a fragment of its pathway.

1. Serine-phosphoethanolamine ethanolaminephosphohydrolase, EC 3.1.4.13
   H2O + Serine phosphoethanolamine ⇌ L-Serine + H+ + Phosphoethanolamine  (cytosol_0)
   Genes: fig|287.6635.peg.5494

2. CTP:ethanolamine-phosphate cytidylyltransferase, EC 2.7.7.14
   CTP + Phosphoethanolamine ⇌ PPi + CDPethanolamine  (cytosol_0)
   Genes: fig|287.6635.peg.983 or fig|287.6635.peg.5442

3. sn-Glycero-3-phosphocholine glycerophosphohydrolase, EC 3.1.4.2, 3.1.4.46
   H2O + Glycerophosphocholine → H+ + Glycerol-3-phosphate + Choline  (cytosol_0)
   Genes: fig|287.6635.peg.5312 or fig|287.6635.peg.2021

4. sn-Glycerol-3-phosphate:NADP+ 2-oxidoreductase, EC 1.1.1.94
   NADP + Glycerol-3-phosphate ⇌ NADPH + H+ + Glycerone-phosphate  (cytosol_0)
   Genes: fig|287.6635.peg.3656 or fig|287.6635.peg.3656

5. sn-Glycerol-3-phosphate:NAD+ 2-oxidoreductase, EC 1.1.1.8, 1.1.1.94
   NAD + Glycerol-3-phosphate ⇌ NADH + H+ + Glycerone-phosphate  (cytosol_0)
   Genes: fig|287.6635.peg.3656 or fig|287.6635.peg.3656

6. sn-Glycerol-3-phosphate:(acceptor) 2-oxidoreductase, EC 1.1.5.3, 1.1.99.5
   FAD + H+ + Glycerol-3-phosphate ⇌ Glycerone-phosphate + FADH2  (cytosol_0)
   Genes: (fig|287.6635.peg.1424 or fig|287.6635.peg.1984) or fig|287.6635.peg.5519

7. Phosphatidylcholine:sterol O-acyltransferase, EC 2.3.1.43
   Sterol + Lecithin ⇌ 2-Lysolecithin + Steryl ester  (cytosol_0)
   Genes: fig|287.6635.peg.538

8. sn-Glycero-3-phosphoethanolamine glycerophosphohydrolase, EC 3.1.4.2, 3.1.4.46
   H2O + Glycerophosphoethanolamine → H+ + Glycerol-3-phosphate + Aminoethanol  (cytosol_0)
   Genes: fig|287.6635.peg.2021 or fig|287.6635.peg.5312

9. ethanolamine ammonia lyase acetaldehyde forming, EC 4.3.1.7
   Aminoethanol → NH3 + Acetaldehyde  (cytosol_0)
   Genes: fig|287.6635.peg.964 or fig|287.6635.peg.963 or fig|287.6635.peg.2427

Genes: fig|287.6635.peg.964, fig|287.6635.peg.963, fig|287.6635.peg.2427, fig|287.6635.peg.3656, fig|287.6635.peg.5494, fig|287.6635.peg.5312, fig|287.6635.peg.2021, fig|287.6635.peg.538, fig|287.6635.peg.983, fig|287.6635.peg.5442, fig|287.6635.peg.1424, fig|287.6635.peg.1984, fig|287.6635.peg.5519